AGORA2 Cutibacterium acnes J139: Beta-alanine metabolism
Organism: Cutibacterium acnes J139
6 reactions and 8 genes.

- 4-Aminobutanal + H2O + NAD+ -> 4-Aminobutanoate + 2 H+ + NADH in the cytosol. Aminobutyraldehyde Dehydrogenase (EC 1.2.1.-, 1.2.1.19, 1.2.1.3), encoded by WP_002514744.1 or (WP_002513042.1 or HMPREF9206_RS08555).
- 4-Aminobutanal + H2O + NADP+ <-> 4-Aminobutanoate + 2 H+ + NADPH in the cytosol. 4-Aminobutyraldehyde:nad[c]+ oxidoreductase (EC 1.2.1.3), encoded by WP_002514744.1.
- beta-Alanyl-CoA <-> H+ + Ammonium + acryloyl-CoA(4-) in the cytosol. beta-Alanyl-CoA cmmonia-lyase, encoded by HMPREF9206_RS07170 or WP_032501742.1.
- beta-Aminopropion aldehyde + H2O + NAD+ -> beta-alanine + 2 H+ + NADH in the cytosol. Beta-Aminopropion Aldehyde:NAD+ Oxidoreductase, encoded by WP_002514744.1.
- beta-Alanopine + H2O + NAD+ <-> beta-alanine + H+ + NADH + Pyruvate in the cytosol. N-(D-1-carboxyethyl)-beta-alanine:NAD+ oxidoreductase(beta-alanine-forming), encoded by HMPREF9206_RS01440.
- H2O + N-Acetyl-beta-alanine <-> Acetate + beta-alanine in the cytosol. N-Acetyl-beta-alanine amidohydrolase, encoded by WP_002513223.1 or HMPREF9206_RS07765.